iHN637_CO2 (FrekMown/chemocobra): genome-scale metabolic model of an organism or community that the file does not name
File iHN637_CO2.json in the GitHub repository FrekMown/chemocobra.

The model has 785 reactions, 698 metabolites and 637 genes. Metabolites by compartment: cytosol 603, extracellular space 95.
The model file names no subsystems; reactions are grouped by the subsystem or pathway that their identifiers have in BiGG, VMH, KEGG or MetaCyc, so a group may be only a fragment of its pathway.

Subsystems (reactions, genes):
- Exchange and demand reactions: 95, 0
- Cell Envelope Biosynthesis: 85, 43
- Cofactor and Prosthetic Group Biosynthesis: 71, 62
- Nucleotide Salvage Pathway: 64, 35
- Transport: 61, 86
- Glycerophospholipid metabolism: 57, 11
- Alternate Carbon Metabolism: 31, 38
- Arginine and proline metabolism: 22, 24
- Purine and Pyrimidine Biosynthesis: 20, 21
- Transport, extracellular: 19, 17
- Tyrosine, Tryptophan, and Phenylalanine Metabolism: 19, 21
- Valine, leucine, and isoleucine metabolism: 15, 16
- Histidine metabolism: 15, 17
- Threonine and Lysine Metabolism: 14, 20
- Methionine Metabolism: 13, 10
- Glycolysis / Gluconeogenesis: 13, 19
- Vitamins and Cofactor Biosynthesis: 12, 10
- Pentose phosphate pathway: 9, 14
- Membrane Lipid Metabolism: 8, 8
- Citric Acid Cycle: 8, 17
- Folate Metabolism: 7, 12
- Pyruvate metabolism: 6, 13
- Alanine and Aspartate Metabolism: 6, 11
- Porphyrin and chlorophyll metabolism: 6, 7
- tRNA charging: 6, 6
- Butanoate metabolism: 5, 3
- Wood Ljungadhl Pathway: 5, 17
- Cysteine Metabolism: 5, 5
- Energy Metabolism: 5, 21
- Glycine and Serine Metabolism: 5, 13
- Amino Acid Metabolism: 5, 5
- Anaplerotic Reactions: 4, 6
- SOB reactions: 3, 3
- Nitrogen metabolism: 3, 13
- Nicotinate and nicotinamide metabolism: 3, 2
- Oxidative Phosphorylation: 3, 11
- Pyrimidine metabolism: 3, 3
- Glutamate metabolism: 3, 4
- Pentose and glucuronate interconversions: 2, 2
- Nucleotide Metabolism: 2, 2
- Sulfur metabolism: 2, 2
- Biomass and maintenance functions: 2, 0
- Folate biosynthesis: 2, 2
- Riboflavin metabolism: 2, 2
- Intracellular demand: 2, 0
- Fatty acid activation: 2, 1
- Teichoic acid biosynthesis: 2, 0
- NAD Metabolism: 2, 2
- Nitrate Reduction Pathway: 2, 6
- Central Metabolism: 2, 3
- Carbohydrate Metabolism: 1, 1
- IMP Biosynthesis: 1, 1
- Reactions with no subsystem: 1, 2
- Purine metabolism: 1, 2
- Peptidoglycan biosynthesis: 1, 4
- Phenylalanine, tyrosine and tryptophan biosynthesis: 1, 2
- Urea cycle/amino group metabolism: 1, 1
- Alanine, aspartate and glutamate metabolism: 1, 1
- Biotin metabolism: 1, 1
- Glyoxylate and dicarboxylate metabolism: 1, 2
- Glycerolipid metabolism: 1, 1
- Pyrimidine catabolism: 1, 1
- Fatty Acid Degradation: 1, 1
- Cholesterol metabolism: 1, 1
- Glycine, serine and threonine metabolism: 1, 5
- One carbon pool by folate: 1, 1
- Glyoxylate Metabolism: 1, 2
- Nitrite metabolism: 1, 2
- Citrate cycle (TCA cycle): 1, 1
- Methylglyoxal Metabolism: 1, 1
- TCA cycle: 1, 1
- Cofactor biosynthesis: Vitamin B12: 1, 1
- Fructose and mannose metabolism: 1, 1
- Selenoamino acid metabolism: 1, 2
- ROS Detoxification: 1, 1
- Thiamine metabolism: 1, 1
- Aminosugar metabolism: 1, 2

Biomass reaction Clostridium ljungdahlii biomass objective function (iAF1xxx) - WT - with 46.666 GAM estimate: 0.000223 10-Formyltetrahydrofolate [cytosol] + 0.000223 5-Methyltetrahydrofolate [cytosol] + 0.000279 Acetyl-CoA [cytosol] + 0.000223 Adenosylcobalamin [cytosol] + 0.385133 L-Alanine [cytosol] + 0.000223 S-Adenosyl-L-methionine [cytosol] + 0.221767 L-Arginine [cytosol] + 0.180728 L-Asparagine [cytosol] + 0.180728 L-Aspartate [cytosol] + 46.719 ATP [cytosol] + 2e-06 Biotin [cytosol] + 0.005098 Calcium [cytosol] + 0.000223 Chorismate [cytosol] + 0.005098 Chloride [cytosol] + 0.002669 Cardiolipin (tetratetradecanoyl, n-C14:0) [cytosol] + 0.008057 Cardiolipin (tetrahexadecanoyl, n-C16:0) [cytosol] + 0.011798 Cardiolipin (tetrahexadec-9-enoyl, n-C16:1) [cytosol] + 0.000471 Cardiolipin (tetraoctadec-11-enoyl, n-C18:1) [cytosol] + 0.000167 Coenzyme A [cytosol] + 2.5e-05 Co2+ [cytosol] + 0.040484 CTP [cytosol] + 0.000694 Copper [cytosol] + 0.068661 L-Cysteine [cytosol] + 0.029167 DATP [cytosol] + 0.013104 DCTP [cytosol] + 0.013104 DGTP [cytosol] + 0.029167 DTTP [cytosol] + 0.000223 Flavin adenine dinucleotide oxidized [cytosol] + 0.013822 Fe2+ [cytosol] + 0.197302 L-Glutamine [cytosol] + 0.197302 L-Glutamate [cytosol] + 0.459319 Glycine [cytosol] + 0.065225 GTP [cytosol] + 42.656 H2O [cytosol] + 0.071028 L-Histidine [cytosol] + 0.217821 L-Isoleucine [cytosol] + 0.191179 Potassium [cytosol] + 0.337781 L-Leucine [cytosol] + 0.257282 L-Lysine [cytosol] + 3.1e-05 Malonyl CoA [cytosol] + 0.115224 L-Methionine [cytosol] + 0.008496 Magnesium [cytosol] + 0.000223 5,10-Methylenetetrahydrofolate [cytosol] + 0.000677 Manganese [cytosol] + 7e-06 Molybdate [cytosol] + 0.006457 Two linked disacharide tetrapeptide murein units (uncrosslinked, middle of chain) [extracellular space] + 0.006538 Two disacharide linked murein units, tetrapeptide corsslinked tetrapeptide (A2pm->D-ala) (middle of chain) [extracellular space] + 0.000807 Three disacharide linked murein units (tetrapeptide crosslinked tetrapeptide (A2pm->D-ala) & tetrapeptide corsslinked tetrapeptide (A2pm->D-ala)) (middle of chain) [extracellular space] + 0.001787 Nicotinamide adenine dinucleotide [cytosol] + 4.5e-05 Nicotinamide adenine dinucleotide - reduced [cytosol] + 0.000112 Nicotinamide adenine dinucleotide phosphate [cytosol] + 0.000335 Nicotinamide adenine dinucleotide phosphate - reduced [cytosol] + 0.012745 Ammonium [cytosol] + 0.000316 Nickel [cytosol] + 0.040045 Phosphatidylethanolamine (ditetradecanoyl, n-C14:0) [cytosol] + 0.120861 Phosphatidylethanolamine (dihexadecanoyl, n-C16:0) [cytosol] + 0.176979 Phosphatidylethanolamine (dihexadec-9enoyl, n-C16:1) [cytosol] + 0.00707 Phosphatidylethanolamine (dioctadec-11-enoyl, n-C18:1) [cytosol] + 0.00961 Phosphatidylglycerol (ditetradecanoyl, n-C14:0) [cytosol] + 0.029005 Phosphatidylglycerol (dihexadecanoyl, n-C16:0) [cytosol] + 0.042474 Phosphatidylglycerol (dihexadec-9-enoyl, n-C16:1) [cytosol] + 0.001696 Phosphatidylglycerol (dioctadec-11-enoyl, n-C18:1) [cytosol] + 0.1389 L-Phenylalanine [cytosol] + 0.165733 L-Proline [cytosol] + 0.000223 Pyridoxal 5'-phosphate [cytosol] + 0.000223 Riboflavin [cytosol] + 0.161787 L-Serine [cytosol] + 0.004248 Sulfate [cytosol] + 0.015433 Glycerol teichoic acid (n=25), unlinked, D-ala (specific CL) [cytosol] + 0.000223 5,6,7,8-Tetrahydrofolate [cytosol] + 0.000223 Thiamine diphosphate [cytosol] + 0.190199 L-Threonine [cytosol] + 0.042617 L-Tryptophan [cytosol] + 0.103386 L-Tyrosine [cytosol] + 5.5e-05 Undecaprenyl diphosphate [cytosol] + 0.043698 UTP [cytosol] + 0.317261 L-Valine [cytosol] + 0.000333 Zinc [cytosol] => 46.666 ADP [cytosol] + 46.666 H+ [cytosol] + 46.6618 Phosphate [cytosol] + 0.286968 Diphosphate [cytosol]